iPN730_etac (itsamit/Lachancea-kluyveri): Exchange and demand reactions
Organism: an organism or community that the file does not name
169 reactions.

Boundary reactions, extra_organism, leaves the system: L_Lyxitol; octadecadienoate n C182; L_Tryptophan; L_Asparagine; Fumarate; D_Arabinose; Acetate; N N bisformyl dityrosine; alpha_Tolualdehyde; L_Tyrosine; Riboflavin; L_Glutamate; Cytidine; Carnitine; Fecosterol; TPP; 2 methylbutyl acetate; L Sorbose; Fe2 plus; Cytosine; Xylitol; Thiamin; sn glycero 3 Phospho 1 inositol; Thymidine; Ethyl Acetate; L_Phenylalanine; L_Lysine; Glycolaldehyde; Guanine; Myristic_acid; Isobutyl_alcohol; Sulfite; zymosterol ester yeast specific; Lanosterol; Adenine; Tryptophol; Deoxyguanosine; Citrate; Peptide; L_Methionine; Indoleacetaldehyde; ABEE; Adenosine; Melibiose; L_Threonine; 2_Methylbutanal; L_Cysteine; Glycine; Acetaldehyde; Guanosine; Zymosterol; 8 Amino 7 oxononanoate; Oxaloacetate; Pyruvate; Spermidine; BIOT; L_Valine; Aminoethanol; L_Histidine; D_Gulitol; Xanthosine; isobutyl_acetate; D_Ribose; L_Arginine; TTP; K plus; Allantoate; L_Lactate; 3MOP; S Methyl L methionine; hexadecenoate; Uridine; D Glucosamine phosphate; 2 methyl 1 butanol; Succinate; Glycerol; Octadecanoate (n-C18:0); hexacosanoate; 2_methylpropanal; TRHL; 1 3 beta Glucan; Urea; Deoxyuridine; L_Leucine; Uracil; L_Glutamine; Adenosine 3 5 bisphosphate; Choline; Inosine; Deoxyinosine; L_Aspartate; S Adenosyl L methionine; D_Galacturonate; Niacin; HYXN; 7 8 Diaminononanoate; Sorbitol; Sucrose; 2,5-Diaminopentanoate; octadecenoate; Xylose; Decanoate; phosphatidyl 1D myo inositol yeast specific; Isoamyl_acetate; 3_Methylbutanal; Palmitate; D_Fructose; Nicotinamide_ribonucleotide; GABA; 2_Oxoglutarate; Dodecanoate (n-C12:0); PAN; BDOH; L_Proline; Spermine; episterol ester yeast specific; Na plus; GSH; Thymine; FMN; L_Alanine; Glyoxalate; 2_phenylethanol; Deoxyadenosine; CO2; Oxidized_glutathione; 5_Aminolevulinate; Putrescine; Pectin; Phenethyl_acetate; NADP; D_Mannose; Thiamine_phosphate; Ergosterol; lanosterol ester yeast specific; Ethanol; Taurine; Maltose; Galactose; D_Lactate; L_Serine; L_Arabinose; XAN; Glycerophosphocholine; Episterol; Formate; 2_Isopropylmalate; L_Isoleucine; Lecithin; L_Malate.
Boundary reactions, extra_organism, leaves the system: ergosterol_ester; L_Inositol; Isoamyl_alcohol; fecosterol ester yeast specific; Deoxycytidine; Allantoin; 2_Hydroxybutyrate; H plus; Mannan; Acyl CoA; CoA.
Boundary reactions, extra_organism, both ways: D_Glucose; Phosphate; Sulfate; Ammonia; O2; H2O; 3Hydroxypropionate_extracellular.
Boundary reactions, cytosol, leaves the system: S Adenosyl 4 methylthio 2 oxobutanoate.